Pathway: Biosynthesis of nucleotide sugars - Vibrio mimicus
KEGG pathway vmi01250
Organism: Vibrio mimicus (Prokaryotes > Bacteria > other Gammaproteobacteria > Vibrio)
Projected from a reference pathway through KEGG orthologs, so not all of it need apply to this organism.
Class: Pathway map

## UDP-MurNAc biosynthesis, Fru-6P => UDP-MurNAc (module M00995, complete in this genome)
1) D-Fructose 6-phosphate => D-Glucosamine 6-phosphate. L-Glutamine + D-Fructose 6-phosphate <=> L-Glutamate + D-Glucosamine 6-phosphate (R00768, EC 2.6.1.16). Catalysed by glutamine---fructose-6-phosphate transaminase (isomerizing): glmS (AL543_11675).
2) D-Glucosamine 6-phosphate => alpha-D-Glucosamine 1-phosphate. alpha-D-Glucosamine 1-phosphate <=> D-Glucosamine 6-phosphate (R02060, EC 5.4.2.10). Catalysed by phosphoglucosamine mutase: AL543_12305.
3) alpha-D-Glucosamine 1-phosphate => N-Acetyl-alpha-D-glucosamine 1-phosphate. Acetyl-CoA + alpha-D-Glucosamine 1-phosphate <=> CoA + N-Acetyl-alpha-D-glucosamine 1-phosphate (R05332, EC 2.3.1.157). Catalysed by bifunctional UDP-N-acetylglucosamine pyrophosphorylase / glucosamine-1-phosphate N-acetyltransferase: glmU (AL543_09450).
4) N-Acetyl-alpha-D-glucosamine 1-phosphate => UDP-N-acetyl-alpha-D-glucosamine. UTP + N-Acetyl-alpha-D-glucosamine 1-phosphate <=> Diphosphate + UDP-N-acetyl-alpha-D-glucosamine (R00416, EC 2.7.7.23). Catalysed by bifunctional UDP-N-acetylglucosamine pyrophosphorylase / glucosamine-1-phosphate N-acetyltransferase: glmU.
5) UDP-N-acetyl-alpha-D-glucosamine => UDP-N-acetyl-3-(1-carboxyvinyl)-D-glucosamine. Phosphoenolpyruvate + UDP-N-acetyl-alpha-D-glucosamine <=> UDP-N-acetyl-3-(1-carboxyvinyl)-D-glucosamine + Orthophosphate (R00660, EC 2.5.1.7). Catalysed by UDP-N-acetylglucosamine 1-carboxyvinyltransferase: murA (AL543_07445).
6) UDP-N-acetyl-3-(1-carboxyvinyl)-D-glucosamine => UDP-N-acetylmuramate. UDP-N-acetylmuramate + NAD+ <=> UDP-N-acetyl-3-(1-carboxyvinyl)-D-glucosamine + NADH + H+ (R03191, EC 1.3.1.98). Catalysed by UDP-N-acetylmuramate dehydrogenase: AL543_10635. Alternatively: UDP-N-acetylmuramate + NADP+ <=> UDP-N-acetyl-3-(1-carboxyvinyl)-D-glucosamine + NADPH + H+ (R03192, EC 1.3.1.98). Catalysed by UDP-N-acetylmuramate dehydrogenase: AL543_10635.

## ADP-LDmanHep biosynthesis, sedoheptulose-7P => ADP-LDmanHep (module M00064, complete in this genome)
1) Sedoheptulose 7-phosphate <=> D-glycero-beta-D-manno-Heptose 7-phosphate (R05645, EC 5.3.1.28). Catalysed by D-sedoheptulose 7-phosphate isomerase: gmhA (AL543_20470).
2) D-glycero-beta-D-manno-Heptose 7-phosphate => D-glycero-beta-D-manno-Heptose 1,7-bisphosphate. ATP + D-glycero-beta-D-manno-Heptose 7-phosphate <=> ADP + D-glycero-beta-D-manno-Heptose 1,7-bisphosphate (R05646, EC 2.7.1.167). Catalysed by D-beta-D-heptose 7-phosphate kinase / D-beta-D-heptose 1-phosphate adenosyltransferase: AL543_06980.
3) D-glycero-beta-D-manno-Heptose 1,7-bisphosphate => D-glycero-beta-D-manno-Heptose 1-phosphate. D-glycero-beta-D-manno-Heptose 1,7-bisphosphate + H2O <=> D-glycero-beta-D-manno-Heptose 1-phosphate + Orthophosphate (R05647, EC 3.1.3.82). Catalysed by D-glycero-D-manno-heptose 1,7-bisphosphate phosphatase: AL543_13660.
4) D-glycero-beta-D-manno-Heptose 1-phosphate => ADP-D-glycero-beta-D-manno-heptose. ATP + D-glycero-beta-D-manno-Heptose 1-phosphate <=> Diphosphate + ADP-D-glycero-beta-D-manno-heptose (R05644, EC 2.7.7.70). Catalysed by D-beta-D-heptose 7-phosphate kinase / D-beta-D-heptose 1-phosphate adenosyltransferase: AL543_06980.
5) ADP-D-glycero-beta-D-manno-heptose <=> ADP-L-glycero-beta-D-manno-heptose (R05176, EC 5.1.3.20). Catalysed by ADP-L-glycero-D-manno-heptose 6-epimerase: AL543_10300.

## CMP-KDO biosynthesis, ribulose-5P => CMP-KDO (module M00063, complete in this genome)
1) D-Ribulose 5-phosphate => D-Arabinose 5-phosphate. D-Arabinose 5-phosphate <=> D-Ribulose 5-phosphate (R01530, EC 5.3.1.13). Catalysed by arabinose-5-phosphate isomerase: AL543_07490.
2) D-Arabinose 5-phosphate => 3-Deoxy-D-manno-octulosonate 8-phosphate. 3-Deoxy-D-manno-octulosonate 8-phosphate + Orthophosphate <=> Phosphoenolpyruvate + D-Arabinose 5-phosphate + H2O (R03254, EC 2.5.1.55). Catalysed by 2-dehydro-3-deoxyphosphooctonate aldolase (KDO 8-P synthase): AL543_20135.
3) 3-Deoxy-D-manno-octulosonate 8-phosphate => 3-Deoxy-D-manno-octulosonate. 3-Deoxy-D-manno-octulosonate 8-phosphate + H2O <=> 3-Deoxy-D-manno-octulosonate + Orthophosphate (R03350, EC 3.1.3.45). Catalysed by 3-deoxy-D-manno-octulosonate 8-phosphate phosphatase (KDO 8-P phosphatase): AL543_07495.
4) 3-Deoxy-D-manno-octulosonate => CMP-3-deoxy-D-manno-octulosonate. CTP + 3-Deoxy-D-manno-octulosonate <=> Diphosphate + CMP-3-deoxy-D-manno-octulosonate (R03351, EC 2.7.7.38). Catalysed by 3-deoxy-manno-octulosonate cytidylyltransferase (CMP-KDO synthetase): AL543_18525.

## UDP-Gal biosynthesis, Gal => UDP-Gal (module M00554, complete in this genome)
1) alpha-D-Galactose => alpha-D-Galactose 1-phosphate. ATP + alpha-D-Galactose <=> ADP + alpha-D-Galactose 1-phosphate (R01092, EC 2.7.1.6). Catalysed by galactokinase: AL543_17225.
2) alpha-D-Galactose 1-phosphate => UDP-alpha-D-galactose. UDP-glucose + alpha-D-Galactose 1-phosphate <=> D-Glucose 1-phosphate + UDP-alpha-D-galactose (R00955, EC 2.7.7.12). Catalysed by UDPglucose--hexose-1-phosphate uridylyltransferase: AL543_05780, AL543_17230.

## UDP-ManNAcA biosynthesis, UDP-GlcNAc => UDP-ManNAcA (module M01014, complete in this genome)
1) UDP-N-acetyl-alpha-D-glucosamine <=> UDP-N-acetyl-D-mannosamine (R00420, EC 5.1.3.14). Catalysed by UDP-N-acetylglucosamine 2-epimerase (non-hydrolysing): AL543_13735.
2) UDP-N-acetyl-D-mannosamine => UDP-N-acetyl-D-mannosaminouronate. UDP-N-acetyl-D-mannosamine + 2 NAD+ + H2O <=> UDP-N-acetyl-D-mannosaminouronate + 2 NADH + 2 H+ (R03317, EC 1.1.1.336). Catalysed by UDP-N-acetyl-D-mannosaminuronic acid dehydrogenase: AL543_13740.

## UDP-Glc biosynthesis, Glc => UDP-Glc (module M00549, partly present)
1) alpha-D-Glucose => alpha-D-Glucose 6-phosphate. Reaction R01786 or R02189. No gene is listed for this step.
2) alpha-D-Glucose 6-phosphate => D-Glucose 1-phosphate. D-Glucose 1-phosphate <=> alpha-D-Glucose 6-phosphate (R00959, EC 5.4.2.2). Catalysed by phosphoglucomutase: AL543_19785.
3) D-Glucose 1-phosphate => UDP-glucose. UTP + D-Glucose 1-phosphate <=> Diphosphate + UDP-glucose (R00289, EC 2.7.7.9). Catalysed by UTP--glucose-1-phosphate uridylyltransferase: galU (AL543_11120).

## GDP-DDmanHep biosynthesis, sedoheptulose-7P => GDP-DDmanHep (module M01028, partly present)
1) Sedoheptulose 7-phosphate <=> D-glycero-alpha-D-manno-Heptose 7-phosphate (R09769, EC 5.3.1.28). Catalysed by D-sedoheptulose 7-phosphate isomerase: gmhA.
2) D-glycero-alpha-D-manno-Heptose 7-phosphate => D-glycero-alpha-D-manno-Heptose 1,7-bisphosphate. Reaction R09770. No gene is listed for this step.
3) D-glycero-alpha-D-manno-Heptose 1,7-bisphosphate => D-glycero-alpha-D-manno-Heptose 1-phosphate. D-glycero-alpha-D-manno-Heptose 1,7-bisphosphate + H2O <=> D-glycero-alpha-D-manno-Heptose 1-phosphate + Orthophosphate (R09771, EC 3.1.3.83). Catalysed by D-glycero-D-manno-heptose 1,7-bisphosphate phosphatase: AL543_13660.
4) D-glycero-alpha-D-manno-Heptose 1-phosphate => GDP-D-glycero-alpha-D-manno-heptose. Reaction R09772. No gene is listed for this step.

## GDP-Man biosynthesis, Fru-6P => GDP-Man (module M01000, partly present)
1) D-Fructose 6-phosphate <=> D-Mannose 6-phosphate. D-Mannose 6-phosphate <=> D-Fructose 6-phosphate (R00772, EC 5.3.1.8). Catalysed by mannose-6-phosphate isomerase: manA (AL543_18265).
2) D-Mannose 6-phosphate <=> D-Mannose 1-phosphate (R01818, EC 5.4.2.8). Catalysed by phosphomannomutase: AL543_00890.
3) D-Mannose 1-phosphate => GDP-mannose. Reaction R00885. No gene is listed for this step.

## Further reactions
  dTDP-glucose => dTDP-4-oxo-6-deoxy-D-glucose. dTDP-glucose <=> dTDP-4-oxo-6-deoxy-D-glucose + H2O (R06513, EC 4.2.1.46). Catalysed by dTDP-glucose 4,6-dehydratase: rfbB (AL543_10310).
  1,6-Anhydro-N-acetyl-beta-muramate => N-Acetylmuramic acid 6-phosphate. ATP + 1,6-Anhydro-N-acetyl-beta-muramate + H2O <=> ADP + N-Acetylmuramic acid 6-phosphate (R12755, EC 2.7.1.170). Catalysed by anhydro-N-acetylmuramic acid kinase: AL543_12580.
  UDP-glucose => UDP-glucuronate. UDP-glucose + H2O + 2 NAD+ <=> UDP-glucuronate + 2 NADH + 2 H+ (R00286, EC 1.1.1.22). Catalysed by UDPglucose 6-dehydrogenase: AL543_03140.
  N-Acetyl-D-glucosamine => N-Acetyl-D-glucosamine 6-phosphate. ATP + N-Acetyl-D-glucosamine <=> ADP + N-Acetyl-D-glucosamine 6-phosphate (R01201, EC 2.7.1.59). Catalysed by N-acetylglucosamine kinase: AL543_16930.
  UDP-glucose <=> UDP-alpha-D-galactose (R00291, EC 5.1.3.2). Catalysed by UDP-glucose 4-epimerase: galE (AL543_03165).
  D-Glucose 1-phosphate => ADP-glucose. ATP + D-Glucose 1-phosphate <=> Diphosphate + ADP-glucose (R00948, EC 2.7.7.27). Catalysed by glucose-1-phosphate adenylyltransferase: glgC (AL543_03565), glgC (AL543_17935).
  alpha-D-Glucose 6-phosphate <=> D-Fructose 6-phosphate (R13199, EC 5.3.1.9). Catalysed by glucose-6-phosphate isomerase: AL543_10970.

## Modules complete in this genome
  CMP-KDO biosynthesis, ribulose-5P => CMP-KDO (M00063)
  ADP-LDmanHep biosynthesis, sedoheptulose-7P => ADP-LDmanHep (M00064)
  UDP-Gal biosynthesis, Gal => UDP-Gal (M00554)
  UDP-GlcNAc biosynthesis, prokaryotes, Fru-6P => UDP-GlcNAc (M00909)
  UDP-MurNAc biosynthesis, Fru-6P => UDP-MurNAc (M00995)
  UDP-ManNAcA biosynthesis, UDP-GlcNAc => UDP-ManNAcA (M01014)
